One subsystem of mko_drift_model_from_modelseed (xinlia/BuildGEM), a genome-scale metabolic model of Methylomonas koyamae: 39 reactions and 36 genes.
The model file names no subsystems; reactions are grouped by the subsystem or pathway that their identifiers have in BiGG, VMH, KEGG or MetaCyc, so a group may be only a fragment of its pathway.

1. Uroporphyrinogen I carboxy-lyase, EC 4.1.1.37
   4 H+ + UroporphyrinogenI => 4 CO2 + CoproporphyrinogenI  (cytosol)
   Genes: WP_054763719.1

2. ATP:cob(I)yrinic acid-a,c-diamide Cobeta-adenosyltransferase, EC 2.5.1.17
   ATP + H+ + Cob(I)yrinate diamide => Triphosphate + Adenosyl cobyrinate diamide  (cytosol)
   Genes: WP_054761216.1

3. adenosylcobyric acid synthase (glutamine-hydrolysing), EC 6.3.5.10
   4 H2O + 4 ATP + 4 L-Glutamine + Adenosyl cobyrinate diamide => 4 ADP + 4 Phosphate + 4 L-Glutamate + 4 H+ + Adenosylcobyric acid  (cytosol)
   Genes: WP_054762831.1

4. L-Glutamate:tRNA(Glu) ligase (AMP-forming), EC 6.1.1.17, 6.1.1.24
   ATP + L-Glutamate + tRNA-Glu => PPi + AMP + H+ + L-Glutamyl-tRNA-Glu  (cytosol)
   Genes: WP_221054227.1

5. L-glutamate-semialdehyde: NADP+ oxidoreductase(L-glutamyl-tRNA(Glu)-forming), EC 1.2.1.70
   NADPH + H+ + L-Glutamyl-tRNA-Glu <=> NADP + L-Glutamate1-semialdehyde + tRNA-Glu  (cytosol)
   Genes: WP_064022745.1

6. (S)-4-Amino-5-oxopentanoate 4,5-aminomutase, EC 5.4.3.8
   5-Aminolevulinate <=> L-Glutamate1-semialdehyde  (cytosol)
   Genes: WP_221053776.1 or WP_054758299.1

7. adenosylcobyric acid:(R)-1-aminopropan-2-yl phosphate ligase, EC 6.3.1.10
   ATP + (R)-1-Aminopropan-2-yl phosphate + Adenosylcobyric acid => ADP + Phosphate + H+ + Adenosyl cobinamide phosphate  (cytosol)
   Genes: WP_054761237.1

8. Adenosyl cobinamide phosphate guanyltransferase, EC 2.7.7.62
   GTP + Adenosyl cobinamide phosphate => PPi + H+ + Adenosylcobinamide-GDP  (cytosol)
   Genes: WP_054763677.1

9. Adenosylcobalamin 5'-phosphate synthase, EC 2.7.8.26
   alpha-Ribazole + Adenosylcobinamide-GDP <=> H+ + GMP + Calomide  (cytosol)
   Genes: WP_221053906.1

10. adenosylcobyric acid:(R)-1-aminopropan-2-ol ligase (ADP-forming), EC 6.3.1.10
   ATP + 1-Aminopropan-2-ol + Adenosylcobyric acid => ADP + Phosphate + H+ + Adenosyl cobinamide  (cytosol)
   Genes: WP_054761237.1

11. Adenosyl cobinamide kinase, EC 2.7.1.156
   ATP + Adenosyl cobinamide => ADP + H+ + Adenosyl cobinamide phosphate  (cytosol)
   Genes: WP_054763677.1

12. rxn04413, EC 2.7.1.156
   GTP + Adenosyl cobinamide => GDP + H+ + Adenosyl cobinamide phosphate  (cytosol)
   Genes: WP_054763677.1

13. 5-aminolevulinate hydro-lyase (adding 5-aminolevulinate and cyclizing; porphobilinogen-forming), EC 4.2.1.24
   2 5-Aminolevulinate => 2 H2O + H+ + Porphobilinogen  (cytosol)
   Genes: WP_221054559.1

14. porphobilinogen:(4-[2-carboxyethyl]-3-[carboxymethyl]pyrrol-2-yl)methyltransferase (hydrolysing), EC 2.5.1.61, 4.3.1.8
   H2O + 4 Porphobilinogen => 4 NH3 + Hydroxymethylbilane  (cytosol)
   Genes: WP_054763769.1

15. Hydroxymethylbilane hydro-lyase(cyclizing), EC 4.2.1.75
   Hydroxymethylbilane <=> H2O + UroporphyrinogenIII  (cytosol)
   Genes: WP_245006416.1

16. Uroporphyrinogen-III carboxy-lyase, EC 4.1.1.37
   4 H+ + UroporphyrinogenIII => 4 CO2 + CoproporphyrinogenIII  (cytosol)
   Genes: WP_054763719.1

17. coproporphyrinogen-III:S-adenosyl-L-methionine oxidoreductase(decarboxylating), EC 1.3.98.3, 1.3.99.22
   2 S-Adenosyl-L-methionine + CoproporphyrinogenIII => 2 CO2 + 2 L-Methionine + ProtoporphyrinogenIX + 2 5'-Deoxyadenosine  (cytosol)
   Genes: WP_221054600.1

18. Coproporphyrinogen:oxygen oxidoreductase(decarboxylating), EC 1.3.3.3
   O2 + 2 H+ + CoproporphyrinogenIII => 2 H2O + 2 CO2 + ProtoporphyrinogenIX  (cytosol)
   Genes: WP_221053940.1

19. S-Adenosyl-L-methionine:uroporphyrin-III C-methyltransferase, EC 1.3.1.76
   NAD + Precorrin 2 <=> NADH + 2 H+ + Sirohydrochlorin  (cytosol)
   Genes: WP_064042311.1 or WP_221054376.1

20. sirohydrochlorin cobalt-lyase, EC 4.99.1.3
   Co2+ + Sirohydrochlorin <=> 2 H+ + Cobalt-precorrin 2  (cytosol)
   Genes: WP_064042308.1

21. S-adenosyl-L-methionine:cobalt-factor-II C20-methyltransferase, EC 2.1.1.151
   S-Adenosyl-L-methionine + Cobalt-precorrin 2 <=> S-Adenosyl-homocysteine + H+ + Cobalt-factor III  (cytosol)
   Genes: WP_064042309.1

22. cobalt-precorrin-4 methyltransferase, EC 2.1.1.133
   S-Adenosyl-L-methionine + Cobalt-precorrin 4 <=> S-Adenosyl-homocysteine + H+ + Cobalt-precorrin 5  (cytosol)
   Genes: WP_064042307.1

23. S-adenosyl-L-methionine:cobalt-precorrin-5B (C1)-methyltransferase, EC 2.1.1.195
   S-Adenosyl-L-methionine + Cobalt-precorrin 5B <=> S-Adenosyl-homocysteine + H+ + Cobalt-precorrin 6  (cytosol)
   Genes: WP_231890935.1

24. precorrin-3B C17-methyltransferase, EC 2.1.1.131
   S-Adenosyl-L-methionine + Cobalt-precorrin 3 <=> S-Adenosyl-homocysteine + Cobalt-precorrin 4  (cytosol)
   Genes: WP_054758203.1

25. rxn07588, EC 2.1.1.-, 2.1.1.132
   S-Adenosyl-L-methionine + Cobalt-precorrin 6B <=> S-Adenosyl-homocysteine + H+ + Cobalt-precorrin 7  (cytosol)
   Genes: WP_054758274.1

26. S-adenosyl-L-methionine:cobalt-precorrin-7 C5-methyltransferase, EC 2.1.1.289
   S-Adenosyl-L-methionine + Cobalt-precorrin 7 <=> S-Adenosyl-homocysteine + H+ + Cobalt-precorrin 8  (cytosol)
   Genes: WP_054758274.1

27. precorrin-8X methylmutase, EC 5.4.1.2, 5.4.99.60
   2 H+ + Cobalt-precorrin 8 <=> Cobyrinate  (cytosol)
   Genes: WP_054758200.1

28. cobyrinate:L-glutamine amido-ligase (ADP-forming), EC 6.3.5.11
   2 H2O + 2 ATP + 2 L-Glutamine + Cobyrinate => 2 ADP + 2 Phosphate + 2 L-Glutamate + 2 H+ + Cob(II)yrinate diamide  (cytosol)
   Genes: WP_245006318.1 or WP_064042306.1

29. S-adenosyl-L-methionine:precorrin-7 C15-methyltransferase (C-12-decarboxylating), EC 2.1.1.196
   S-Adenosyl-L-methionine + Cobalt-precorrin 7 => CO2 + S-Adenosyl-homocysteine + Cobalt-precorrin 8  (cytosol)
   Genes: WP_054758274.1

30. cobalt-precorrin 5A acylhydrolase, EC 3.7.1.12
   H2O + Cobalt-precorrin 5 <=> Acetaldehyde + Cobalt-precorrin 5B  (cytosol)
   Genes: WP_054758202.1

31. S-Adenosyl-L-methionine:uroporphyrin-III C-methyltransferase, EC 4.99.1.4
   2 H+ + Siroheme <=> Sirohydrochlorin + Fe2+  (cytosol)
   Genes: WP_064042311.1 or WP_221054376.1

32. Fe(II):oxygen oxidoreductase, EC 1.16.3.1
   O2 + 4 H+ + 4 Fe2+ => 2 H2O + 4 fe3  (cytosol)
   Genes: WP_064022225.1 or WP_054761208.1

33. protoheme ferro-lyase (protoporphyrin-forming), EC 4.99.1.1
   Protoporphyrin + Fe2+ <=> Heme + 2 H+  (cytosol)
   Genes: WP_054763475.1

34. protoheme IX farnesyltransferase, EC 2.5.1.-
   H2O + Heme + Farnesyldiphosphate => PPi + H+ + hemeO  (cytosol)
   Genes: WP_064020176.1

35. L-threonine-O-3-phosphate carboxy-lyase, EC 4.1.1.81
   H+ + L-Threonine phosphate => CO2 + (R)-1-Aminopropan-2-yl phosphate  (cytosol)
   Genes: WP_221053867.1

36. hydrogenobyrinic-acid-a,c-diamide:cobalt cobalt-ligase (ADP-forming), EC 6.6.1.2
   H2O + ATP + Co2+ + Hydrogenobyrinate diamide => ADP + Phosphate + 2 H+ + Cob(II)yrinate diamide  (cytosol)
   Genes: WP_054758212.1 or WP_221054659.1 or WP_221053853.1

37. ATP:cobinamide Cobeta-adenosyltransferase, EC 2.5.1.17
   ATP + H+ + Cobinamide => Triphosphate + Adenosyl cobinamide  (cytosol)
   Genes: WP_054761216.1

38. ATP:cob(I)alamin Co-beta-adenosyltransferase, EC 2.5.1.17
   ATP + Cbl => Calomide + Triphosphate  (cytosol)
   Genes: WP_054761216.1

39. Nicotinate-nucleotide:dimethylbenzimidazole phospho-D-ribosyltransferase, EC 2.4.2.21
   Nicotinate ribonucleotide + Dimethylbenzimidazole <=> H+ + Niacin + alpha-Ribazole 5'-phosphate  (cytosol)
   Genes: WP_221053905.1

Subsystem: Porphyrin and chlorophyll metabolism